One subsystem of 1002367.3 (emmamglass/ProbioticsAndWomensHealth), a genome-scale metabolic model of Leyella stercorea DSM 18206: 7 reactions and 9 genes.
The model file names no subsystems; reactions are grouped by the subsystem or pathway that their identifiers have in BiGG, VMH, KEGG or MetaCyc, so a group may be only a fragment of its pathway.
Gene identifiers with a prefix, such as bvo:Pan97_38220, appear to be sequence matches in KEGG and can belong to other species.

reaction | equation | compartment | EC | gene rule | PMID
Glyoxalase Ii | (R)-S-Lactoylglutathione + H2O ⇌ D-Lactate + GSH + H+ | cytosol | 3.1.2.6 | bvo:Pan97_38220 or pje:CRM71_10340 or bpro:PMF13cell1_03365 | -
(R)-S-Lactoylglutathione methylglyoxal-lyase (isomerizing) | (R)-S-Lactoylglutathione ⇌ 2-Oxopropanal + GSH | cytosol | 4.4.1.5 | ote:Oter_1979 | -
Malate Dehydrogenase (Oxaloacetate Decarboxylating) (Nadp+) | NADP + L-Malate ⇌ NADPH + CO2 + Pyruvate | cytosol | 1.1.1.40 | peo:AS203_09765 | -
Pyruvate Formate Lyase | CoA + Pyruvate ⇌ Acetyl-CoA + Formate | cytosol | 2.3.1.54 | pdi:BDI_3392 | -
Ppdk | ATP + Phosphate + Pyruvate → PPi + AMP + Phosphoenolpyruvate + 2 H+ | cytosol | 2.7.9.1 | pru:PRU_1512 | -
NTP:pyruvate O2-phosphotransferase | NTP + Pyruvate ⇌ NDP + Phosphoenolpyruvate + H+ | cytosol | 2.7.1.40 | pdt:Prede_2293 | -
ATP:pyruvate, water phosphotransferase | H2O + ATP + Pyruvate → Phosphate + AMP + Phosphoenolpyruvate + 3 H+ | cytosol | 2.7.9.2 | tte:TTE0164 | -

Subsystem: Pyruvate metabolism